One subsystem of Path2Models BMID000000142822, a genome-scale metabolic model of Chlamydia trachomatis serovar A (strain A2497): 26 reactions and 42 genes.
The model assigns no subsystems; reactions are grouped by the KEGG pathway of their KEGG reaction, so a group may be only a fragment of its pathway. Arrows are two-way because the pipeline did not curate directions.

reaction | equation | compartment | EC | gene rule | PMID
10-Formyltetrahydrofolate:L-methionyl-tRNA N-formyltransferase | (6S)-5,6,7,8-tetrahydrofolate + N-formylmethionyl-tRNA(fMet) <=> 10-formyltetrahydrofolate(2-) + Met-tRNA(Met) | intracellular | 2.1.2.9 | CTO_0579 | -
L-Methionine:tRNAMet ligase (AMP-forming) | H(+) + diphosphate(3-) + AMP + Met-tRNA(Met) <=> ATP + L-methionine zwitterion + tRNA(Met) | intracellular | 6.1.1.10 | CTO_0034 or MetaCyc_GJU4_33_MONOMER | -
L-Cysteine:tRNA(Cys) ligase (AMP-forming) | H(+) + ATP + L-cysteine zwitterion + tRNA(Cys) <=> diphosphate(3-) + AMP + L-cysteinyl-tRNA(Cys) | intracellular | 6.1.1.16 | CTO_0852 or MetaCyc_GJU4_831_MONOMER | -
L-glutamate:tRNA(Glu) ligase (AMP-forming) | ATP + L-glutamate + tRNA(Glu) <=> diphosphate(3-) + AMP + L-glutamyl-tRNA(Glu) | intracellular | 6.1.1.17, 6.1.1.24 | CTO_0486 or MetaCyc_GJU4_472_MONOMER | -
Glu-tRNA(Gln):L-glutamine amido-ligase(ADP-forming) | H2O + ATP + L-glutamine zwitterion + L-glutamyl-tRNA(Glu) <=> 2 H(+) + ADP + L-glutamate + Gln-tRNA(Gln) + phosphate | intracellular | 6.3.5.7 | CTO_0003 or CTO_0004 or CTO_0005 or MetaCyc_GJU4_3_MONOMER | -
L-Glutamine:tRNA(Gln) ligase (AMP-forming) | H(+) + diphosphate(3-) + AMP + Gln-tRNA(Gln) <=> ATP + L-glutamine zwitterion + tRNA(Gln) | intracellular | 6.1.1.18 | - | -
Asp-tRNA(Asn):L-glutamine amido-ligase (ADP-forming) | H2O + ATP + L-glutamine zwitterion + L-aspartyl-tRNA(Asn) <=> 2 H(+) + ADP + L-glutamate + Asn-tRNA(Asn) + phosphate | intracellular | 6.3.5.6 | CTO_0003 or CTO_0004 or CTO_0005 or MetaCyc_GJU4_3_MONOMER | -
L-Asparagine:tRNA(Asn) ligase (AMP-forming) | H(+) + diphosphate(3-) + AMP + Asn-tRNA(Asn) <=> L-asparagine zwitterion + ATP + tRNA(Asn) | intracellular | 6.1.1.22 | - | -
L-Aspartate:tRNAAsp ligase (AMP-forming) | ATP + L-aspartate(1-) + tRNA(Asn) <=> diphosphate(3-) + AMP + L-aspartyl-tRNA(Asn) | intracellular | 6.1.1.-, 6.1.1.23 | - | -
L-Aspartate:tRNA(Asp) ligase (AMP-forming) | ATP + L-aspartate(1-) + tRNA(Asp) <=> diphosphate(3-) + AMP + L-aspartyl-tRNA(Asn) | intracellular | 6.1.1.12, 6.1.1.23 | CTO_0592 or MetaCyc_GJU4_573_MONOMER | -
L-Isoleucine:tRNA(Ile) ligase (AMP-forming) | H(+) + diphosphate(3-) + AMP + L-isoleucyl-tRNA(Ile) <=> L-isoleucine zwitterion + ATP + tRNA(Ile) | intracellular | 6.1.1.5 | CTO_0099 | -
L-Histidine:tRNA(His) ligase (AMP-forming) | H(+) + diphosphate(3-) + AMP + L-histidyl-tRNA(His) <=> L-histidine zwitterion + ATP + tRNA(His) | intracellular | 6.1.1.21 | CTO_0593 or MetaCyc_GJU4_574_MONOMER | -
L-Phenylalanine:tRNA(Ala) ligase (AMP-forming) | H(+) + diphosphate(3-) + AMP + L-phenylalanyl-tRNA(Phe) <=> ATP + tRNA(Phe) + L-phenylalanine | intracellular | 6.1.1.20 | CTO_0521 or CTO_0911 or MetaCyc_GJU4_505_MONOMER or MetaCyc_GJU4_890_MONOMER | -
L-Arginine:tRNA(Arg) ligase (AMP-forming) | 2 H(+) + diphosphate(3-) + AMP + Arg-tRNA(Arg) <=> ATP + L-argininium(1+) + tRNA(Arg) | intracellular | 6.1.1.19 | CTO_0496 or MetaCyc_GJU4_481_MONOMER | -
glycine:tRNA(Gly) ligase (AMP-forming) | H(+) + diphosphate(3-) + AMP + glycyl-tRNA(Gly) <=> glycine + ATP + tRNA(Gly) | intracellular | 6.1.1.14 | CTO_0867 or MetaCyc_GJU4_846_MONOMER | -
L-Serine:tRNA(Ser) ligase (AMP-forming) | H(+) + diphosphate(3-) + AMP + L-seryl-tRNA(Ser) <=> ATP + L-serine + tRNA(Ser) | intracellular | 6.1.1.11 | CTO_0791 or MetaCyc_GJU4_770_MONOMER | -
L-serine:tRNASec ligase (AMP-forming) | H(+) + ATP + L-serine + tRNA(Sec) <=> diphosphate(3-) + AMP + L-seryl-tRNA(Sec) | intracellular | 6.1.1.11 | CTO_0791 or MetaCyc_GJU4_770_MONOMER | -
L-Valine:tRNAVal ligase (AMP-forming) | H(+) + diphosphate(3-) + AMP + L-valyl-tRNA(Val) <=> L-valine zwitterion + ATP + tRNA(Val) | intracellular | 6.1.1.9 | CTO_0324 or MetaCyc_GJU4_316_MONOMER | -
L-Alanine:tRNA(Ala) ligase (AMP-forming) | H(+) + diphosphate(3-) + AMP + Ala-tRNA(Ala) <=> ATP + L-alanine zwitterion + tRNA(Ala) | intracellular | 6.1.1.7 | CTO_0815 or MetaCyc_GJU4_794_MONOMER | -
L-Lysine:tRNALys ligase (AMP-forming) | H(+) + ATP + L-lysinium(1+) + MNXM95609 <=> diphosphate(3-) + AMP + L-lysyl-tRNA(Lys) | intracellular | 6.1.1.6 | CTO_0851 or MetaCyc_GJU4_830_MONOMER | -
L-Leucine:tRNA(Leu) ligase (AMP-forming) | H(+) + diphosphate(3-) + AMP + Leu-tRNA(Leu) <=> L-leucine zwitterion + ATP + tRNA(Leu) | intracellular | 6.1.1.4 | CTO_0229 or MetaCyc_GJU4_220_MONOMER | -
L-Threonine:tRNA(Thr) ligase (AMP-forming) | H(+) + diphosphate(3-) + AMP + L-threonyl-tRNA(Thr) <=> L-threonine zwitterion + ATP + tRNA(Thr) | intracellular | 6.1.1.3 | CTO_0631 or MetaCyc_GJU4_612_MONOMER | -
L-Tryptophan -tRNA(Trp) ligase (AMP-forming) | H(+) + diphosphate(3-) + AMP + L-tryptophyl-tRNA(Trp) <=> ATP + tRNA(Trp) + L-tryptophan zwitterion | intracellular | 6.1.1.2 | CTO_0635 or MetaCyc_GJU4_616_MONOMER | -
L-Tyrosine:tRNA(Tyr) ligase (AMP-forming) | H(+) + diphosphate(3-) + AMP + L-tyrosyl-tRNA(Tyr) <=> ATP + L-tyrosine zwitterion + tRNA(Tyr) | intracellular | 6.1.1.1 | CTO_0067 or MetaCyc_GJU4_66_MONOMER | -
L-proline:tRNA(Pro) ligase (AMP-forming) | H(+) + diphosphate(3-) + AMP + L-prolyl-tRNA(Pro) <=> L-proline + ATP + tRNA(Pro) | intracellular | 6.1.1.15 | CTO_0428 or MetaCyc_GJU4_415_MONOMER | -
L-Glutamate:tRNA(Gln) ligase (AMP-forming) | H(+) + ATP + tRNA(Gln) + L-glutamate <=> diphosphate(3-) + AMP + L-glutamyl-tRNA(Glu) | intracellular | 6.1.1.24 | MetaCyc_GJU4_472_MONOMER | -

Subsystem: Aminoacyl-tRNA biosynthesis